One subsystem of C_reinhardtii_iCre1355_auto (ankueken/network_reduction_by_balanced_complexes), a genome-scale metabolic model of an organism or community that the file does not name: 4 reactions.
The model file names no subsystems; reactions are grouped by the subsystem or pathway that their identifiers have in BiGG, VMH, KEGG or MetaCyc, so a group may be only a fragment of its pathway.

1. Histidinol-phosphatase, cytosol, EC 3.1.3.15
   H+ + H2O + L-Histidinol phosphate -> L-Histidinol + Phosphate  (cytosol)

2. Histidinol dehydrogenase, cytosol, EC 1.1.1.23
   H2O + L-Histidinol + 2 Nicotinamide adenine dinucleotide -> 4 H+ + L-Histidine + 2 Nicotinamide adenine dinucleotide - reduced  (cytosol)

3. HISD
   L-Histidine -> Ammonium + Urocanate C6H5N2O2  (cytosol)

4. Urocanase, EC 4.2.1.49
   H2O + Urocanate C6H5N2O2 -> 4-Imidazolone-5-propanoate + H+  (cytosol)

Subsystem: Histidine metabolism